One subsystem of iMF217_v2 (mfondi/CDKL5_recombinant_production), a genome-scale metabolic model of an organism or community that the file does not name: 18 reactions and 12 genes.
The model file names no subsystems; reactions are grouped by the subsystem or pathway that their identifiers have in BiGG, VMH, KEGG or MetaCyc, so a group may be only a fragment of its pathway.

reaction | equation | compartment | EC | gene rule | PMID
Hexanoyl-CoA:acetyl-CoA C-acyltransferase | Acetyl-CoA + Hexanoyl-CoA <=> CoA + 3-Oxooctanoyl-CoA | cytosol | 2.3.1.16 | PSHA_RS00050 or PSHA_RS07160 or (PSHA_RS04435 and PSHA_RS10500) | -
(S)-Hydroxyoctanoyl-CoA:NAD+ oxidoreductase | NAD + (S)-Hydroxyoctanoyl-CoA <=> NADH + H+ + 3-Oxooctanoyl-CoA | cytosol | 1.1.1.211, 1.1.1.35 | PSHA_RS00055 and PSHA_RS04715 and PSHA_RS01980 and PSHA_RS07180 | -
(S)-3-Hydroxytetradecanoyl-CoA hydro-lyase | (S)-3-Hydroxytetradecanoyl-CoA <=> H2O + (2E)-Tetradecenoyl-CoA | cytosol | 4.2.1.17, 4.2.1.74 | (PSHA_RS03500 and PSHA_RS04410 and PSHA_RS04420) or (PSHA_RS00055 and PSHA_RS04715) or PSHA_RS12215 | -
(S)-3-Hydroxyhexadecanoyl-CoA:NAD+ oxidoreductase | NAD + (S)-3-Hydroxyhexadecanoyl-CoA <=> NADH + H+ + 3-Oxopalmitoyl-CoA | cytosol | 1.1.1.211, 1.1.1.35 | PSHA_RS00055 and PSHA_RS04715 and PSHA_RS01980 and PSHA_RS07180 | -
myristoyl-CoA:acetylCoA C-myristoyltransferase | Acetyl-CoA + Myristoyl-CoA <=> CoA + 3-Oxopalmitoyl-CoA | cytosol | 2.3.1.155, 2.3.1.16 | PSHA_RS00050 or PSHA_RS07160 or (PSHA_RS04435 and PSHA_RS10500) | -
Lauroyl-CoA:acetyl-CoA C-acyltransferase | Acetyl-CoA + Lauroyl-CoA <=> CoA + 3-Oxotetradecanoyl-CoA | cytosol | 2.3.1.16 | PSHA_RS00050 or PSHA_RS07160 or (PSHA_RS04435 and PSHA_RS10500) | -
(S)-3-Hydroxytetradecanoyl-CoA:NAD+ oxidoreductase | NAD + (S)-3-Hydroxytetradecanoyl-CoA <=> NADH + H+ + 3-Oxotetradecanoyl-CoA | cytosol | 1.1.1.211, 1.1.1.35 | PSHA_RS00055 and PSHA_RS04715 and PSHA_RS01980 and PSHA_RS07180 | -
(S)-3-Hydroxydodecanoyl-CoA:NAD+ oxidoreductase | NAD + (S)-3-Hydroxydodecanoyl-CoA <=> NADH + H+ + 3-Oxododecanoyl-CoA | cytosol | 1.1.1.211, 1.1.1.35 | PSHA_RS00055 and PSHA_RS04715 and PSHA_RS01980 and PSHA_RS07180 | -
Decanoyl-CoA:acetyl-CoA C-acyltransferase | Acetyl-CoA + Decanoyl-CoA <=> CoA + 3-Oxododecanoyl-CoA | cytosol | 2.3.1.16 | PSHA_RS00050 or PSHA_RS07160 or (PSHA_RS04435 and PSHA_RS10500) | -
(S)-Hydroxydecanoyl-CoA:NAD+ oxidoreductase | NAD + (S)-Hydroxydecanoyl-CoA <=> NADH + H+ + 3-Oxodecanoyl-CoA | cytosol | 1.1.1.211, 1.1.1.35 | PSHA_RS00055 and PSHA_RS04715 and PSHA_RS01980 and PSHA_RS07180 | -
Octanoyl-CoA:acetyl-CoA C-acyltransferase | Acetyl-CoA + Octanoyl-CoA <=> CoA + 3-Oxodecanoyl-CoA | cytosol | 2.3.1.16 | PSHA_RS00050 or PSHA_RS07160 or (PSHA_RS04435 and PSHA_RS10500) | -
(S)-Hydroxyhexanoyl-CoA hydro-lyase | (S)-Hydroxyhexanoyl-CoA <=> H2O + (2E)-Hexenoyl-CoA | cytosol | 4.2.1.-, 4.2.1.17, 4.2.1.74 | (PSHA_RS03500 and PSHA_RS04410 and PSHA_RS04420) or (PSHA_RS00055 and PSHA_RS04715) or PSHA_RS12215 | -
(S)-Hydroxydecanoyl-CoA hydro-lyase | (S)-Hydroxydecanoyl-CoA <=> H2O + (2E)-Decenoyl-CoA | cytosol | 4.2.1.17, 4.2.1.74 | (PSHA_RS03500 and PSHA_RS04410 and PSHA_RS04420) or (PSHA_RS00055 and PSHA_RS04715) or PSHA_RS12215 | -
Acetyl-CoA:acetyl-CoA C-acetyltransferase | Acetyl-CoA + Butyryl-CoA <=> CoA + 3-Oxohexanoyl-CoA | cytosol | 2.3.1.16, 2.3.1.9 | PSHA_RS00050 or PSHA_RS07160 or (PSHA_RS04435 and PSHA_RS10500) | -
(S)-Hydroxyhexanoyl-CoA:NAD+ oxidoreductase | NAD + (S)-Hydroxyhexanoyl-CoA <=> NADH + H+ + 3-Oxohexanoyl-CoA | cytosol | 1.1.1.211, 1.1.1.35 | PSHA_RS00055 and PSHA_RS04715 and PSHA_RS01980 and PSHA_RS07180 | -
(S)-3-Hydroxyhexadecanoyl-CoA hydro-lyase | (S)-3-Hydroxyhexadecanoyl-CoA <=> H2O + (2E)-Hexadecenoyl-CoA | cytosol | 4.2.1.17, 4.2.1.74 | (PSHA_RS03500 and PSHA_RS04410 and PSHA_RS04420) or (PSHA_RS00055 and PSHA_RS04715) or PSHA_RS12215 | -
(S)-3-Hydroxydodecanoyl-CoA hydro-lyase | (S)-3-Hydroxydodecanoyl-CoA <=> H2O + (2E)-Dodecenoyl-CoA | cytosol | 4.2.1.17, 4.2.1.74 | (PSHA_RS03500 and PSHA_RS04410 and PSHA_RS04420) or (PSHA_RS00055 and PSHA_RS04715) or PSHA_RS12215 | -
(S)-Hydroxyoctanoyl-CoA hydro-lyase | (S)-Hydroxyoctanoyl-CoA <=> H2O + (2E)-Octenoyl-CoA | cytosol | 4.2.1.17, 4.2.1.74 | (PSHA_RS03500 and PSHA_RS04410 and PSHA_RS04420) or (PSHA_RS00055 and PSHA_RS04715) or PSHA_RS12215 | -

Genes: PSHA_RS00050, PSHA_RS07160, PSHA_RS04435, PSHA_RS10500, PSHA_RS03500, PSHA_RS04410, PSHA_RS04420, PSHA_RS00055, PSHA_RS04715, PSHA_RS12215, PSHA_RS01980, PSHA_RS07180

Subsystem: Fatty acid elongation